# Fluorobenzoate degradation - Azospirillum sp. B510
KEGG pathway azl00364
Organism: Azospirillum sp. B510 (Prokaryotes > Bacteria > Alphaproteobacteria > Azospirillum)
Genes are placed on KEGG's reference pathway by orthology. The organism may not use every step.
Class: Metabolism > Xenobiotics biodegradation and metabolism

[Reactions]
  2-Bromomaleylacetate => 2-Maleylacetate. 2-Bromomaleylacetate + NADH + H+ <=> 2-Maleylacetate + NAD+ + Bromide (R07781, EC 1.3.1.32). Catalysed by maleylacetate reductase: AZL_a08920.
  2-Fluorobenzoate => 2-Fluorocyclohexadiene-cis,cis-1,2-diol-1-carboxylate. 2-Fluorobenzoate + NADH + H+ + Oxygen <=> 2-Fluorocyclohexadiene-cis,cis-1,2-diol-1-carboxylate + NAD+ (R08100, EC 1.14.12.10). Catalysed by benzoate/toluate 1,2-dioxygenase subunit alpha: benA (AZL_a07340); benzoate/toluate 1,2-dioxygenase subunit beta: benB (AZL_a07350); benzoate/toluate 1,2-dioxygenase reductase component: AZL_a07360.
  2-Fluorobenzoate => 6-Fluorocyclohexadiene-cis,cis-1,2-diol-1-carboxylate. 2-Fluorobenzoate + NADH + H+ + Oxygen <=> 6-Fluorocyclohexadiene-cis,cis-1,2-diol-1-carboxylate + NAD+ (R08101, EC 1.14.12.10). Catalysed by benzoate/toluate 1,2-dioxygenase subunit alpha: benA; benzoate/toluate 1,2-dioxygenase subunit beta: benB; benzoate/toluate 1,2-dioxygenase reductase component: AZL_a07360.
  3-Fluorocatechol => 2-Fluoro-cis,cis-muconate. 3-Fluorocatechol + Oxygen <=> 2-Fluoro-cis,cis-muconate (R08114, EC 1.13.11.1). Catalysed by catechol 1,2-dioxygenase: catA (AZL_a06810).
  5-Fluoromuconolactone => 2-Maleylacetate. 5-Fluoromuconolactone + H2O <=> 2-Maleylacetate + Hydrofluoric acid (R08120, EC 3.1.1.45). Catalysed by carboxymethylenebutenolidase: AZL_013720, AZL_021200, AZL_c01440.
  4-Fluorocatechol => 3-Fluoro-cis,cis-muconate. 4-Fluorocatechol + Oxygen <=> 3-Fluoro-cis,cis-muconate (R08115, EC 1.13.11.1). Catalysed by catechol 1,2-dioxygenase: catA.
  3-Fluoro-cis,cis-muconate <=> 4-Fluoromuconolactone (R08116, EC 5.5.1.1). Catalysed by muconate cycloisomerase: AZL_a06830.
  4-Fluoromuconolactone => 2-Maleylacetate. 4-Fluoromuconolactone + H2O <=> 2-Maleylacetate + Hydrofluoric acid (R08121, EC 3.1.1.45). Catalysed by carboxymethylenebutenolidase: AZL_013720, AZL_021200, AZL_c01440.
  3-Fluorobenzoate => 3-Fluorocyclohexadiene-cis,cis-1,2-diol-1-carboxylate. 3-Fluorobenzoate + NADH + Oxygen + H+ <=> 3-Fluorocyclohexadiene-cis,cis-1,2-diol-1-carboxylate + NAD+ (R08108, EC 1.14.12.10). Catalysed by benzoate/toluate 1,2-dioxygenase subunit alpha: benA; benzoate/toluate 1,2-dioxygenase subunit beta: benB; benzoate/toluate 1,2-dioxygenase reductase component: AZL_a07360.
  3-Fluorocyclohexadiene-cis,cis-1,2-diol-1-carboxylate => 3-Fluorocatechol. 3-Fluorocyclohexadiene-cis,cis-1,2-diol-1-carboxylate + NAD+ <=> 3-Fluorocatechol + NADH + CO2 + H+ (R08111, EC 1.3.1.25). Catalysed by dihydroxycyclohexadiene carboxylate dehydrogenase: benD (AZL_a07370).
  3-Fluorobenzoate => 5-Fluorocyclohexadiene-cis,cis-1,2-diol-1-carboxylate. 3-Fluorobenzoate + NADH + H+ + Oxygen <=> 5-Fluorocyclohexadiene-cis,cis-1,2-diol-1-carboxylate + NAD+ (R08109, EC 1.14.12.10). Catalysed by benzoate/toluate 1,2-dioxygenase subunit alpha: benA; benzoate/toluate 1,2-dioxygenase subunit beta: benB; benzoate/toluate 1,2-dioxygenase reductase component: AZL_a07360.
  5-Fluorocyclohexadiene-cis,cis-1,2-diol-1-carboxylate => 4-Fluorocatechol. 5-Fluorocyclohexadiene-cis,cis-1,2-diol-1-carboxylate + NAD+ <=> 4-Fluorocatechol + NADH + CO2 + H+ (R08112, EC 1.3.1.25). Catalysed by dihydroxycyclohexadiene carboxylate dehydrogenase: benD.
  4-Fluorobenzoate => 4-Fluorocyclohexadiene-cis,cis-1,2-diol-1-carboxylate. 4-Fluorobenzoate + NADH + H+ + Oxygen <=> 4-Fluorocyclohexadiene-cis,cis-1,2-diol-1-carboxylate + NAD+ (R08110, EC 1.14.12.10). Catalysed by benzoate/toluate 1,2-dioxygenase subunit alpha: benA; benzoate/toluate 1,2-dioxygenase subunit beta: benB; benzoate/toluate 1,2-dioxygenase reductase component: AZL_a07360.
  4-Fluorocyclohexadiene-cis,cis-1,2-diol-1-carboxylate => 4-Fluorocatechol. 4-Fluorocyclohexadiene-cis,cis-1,2-diol-1-carboxylate + NAD+ <=> 4-Fluorocatechol + NADH + CO2 + H+ (R08113, EC 1.3.1.25). Catalysed by dihydroxycyclohexadiene carboxylate dehydrogenase: benD.

[Compounds on the reference map, across all species]
Catechol; 2-Maleylacetate; 2-Chlorobenzoate; 2-Fluorobenzoate; 3-Fluorobenzoate; 4-Chlorobenzoate; 4-Fluorobenzoate; 4-Fluorobenzoyl-CoA; 4-Hydroxybenzoyl-CoA; 3,5-Dibromo-4-hydroxybenzoate; Bromoxynil; 4-Chlorobenzoyl-CoA; 2,4-Dichlorobenzoate; 2,4-Dichlorobenzoyl-CoA; Fluorobenzene; 3,5-Dibromo-4-hydroxybenzamide; 2,6-Dibromophenol; 2,6-Dibromohydroquinone; 2-Bromomaleylacetate; 3-Fluorocatechol; 4-Fluorocatechol; 3-Fluoro-cis,cis-muconate; 2-Fluoro-cis,cis-muconate; 4-Fluoromuconolactone; 5-Fluoromuconolactone; 3-Fluorocyclohexadiene-cis,cis-1,2-diol-1-carboxylate; 5-Fluorocyclohexadiene-cis,cis-1,2-diol-1-carboxylate; 4-Fluorocyclohexadiene-cis,cis-1,2-diol-1-carboxylate; 6-Fluorocyclohexadiene-cis,cis-1,2-diol-1-carboxylate; 2-Fluorocyclohexadiene-cis,cis-1,2-diol-1-carboxylate; 4-Fluorocyclohexadiene-cis,cis-1,2-diol; 1-Fluorocyclohexadiene-cis,cis-1,2-diol

[Related pathways]
  Benzoate degradation; Dioxin degradation
